AGORA2 Helicobacter pylori Hp M4: Methane metabolism
Organism: Helicobacter pylori Hp M4
3 reactions and 2 genes.
Reactions are grouped by the subsystem they have in other AGORA2 strains.

1. alpha,beta-Dihydroxyethyl-TPP:formaldehyde glycolaldehydetransferase
   alpha,beta-Dihydroxyethyl-ThDP + formaldehyde <=> glycerone + H+ + Thiamine diphosphate  (cytoplasm)
   Genes: WP_001910928.1

2. D-Xylulose-5-phosphate:formaldehyde glycolaldehydetransferase
   formaldehyde + D-xylulose 5-phosphate(2-) <=> glycerone + Glyceraldehyde 3-phosphate  (cytoplasm)
   Genes: WP_001910928.1

3. 5,10-Methylenetetrahydromethanopterin: NADP+ Oxidoreductase
   5,10-Methylenetetrahydromethanopterin + NADP+ <=> 5,10-Methenyl-5,6,7,8-tetrahydromethanopterin + NADPH  (cytoplasm)
   Genes: WP_001169419.1